P1_B11 (Mvgnu/glyclact): Fatty acid activation
Organism: an organism or community that the file does not name
3 reactions and 4 genes.
The model file names no subsystems; reactions are grouped by the subsystem or pathway that their identifiers have in BiGG, VMH, KEGG or MetaCyc, so a group may be only a fragment of its pathway.

1. Fatty acid  CoA ligase  hexadecanoate, EC 6.2.1.3
   ATP + CoA + Hexadecanoate (n-C16:0) → AMP + Palmitoyl-CoA (n-C16:0CoA) + Diphosphate  (cytosol)
   Genes: MHIAMECG_00422 or MHIAMECG_01532 or MHIAMECG_01539 or MHIAMECG_03580

2. Fatty acid  CoA ligase  hexadecenoate
   ATP + CoA + Hexadecenoate (n-C16:1) → AMP + Hexadecenoyl-CoA (n-C16:1CoA) + Diphosphate  (cytosol)
   Genes: MHIAMECG_00422 or MHIAMECG_01532 or MHIAMECG_01539 or MHIAMECG_03580

3. Fatty acid  CoA ligase  octadecenoate
   ATP + CoA + Octadecenoate (n-C18:1) → AMP + Octadecenoyl-CoA (n-C18:1CoA) + Diphosphate  (cytosol)
   Genes: MHIAMECG_00422 or MHIAMECG_01532 or MHIAMECG_01539 or MHIAMECG_03580